One subsystem of The Consensus Genome-Scale Metabolic Model of Yeast (hongzhonglu/digital_cell_course), a genome-scale metabolic model of Saccharomyces cerevisiae S288C: 13 reactions and 19 genes.

1. phosphoglucomutase, EC 5.4.2.2
   D-glucose 6-phosphate <=> D-glucose 1-phosphate  (cytoplasm)
   Genes: PGM2 [YMR105C] or PGM1 [YKL127W]
   Evidence: PMID 18042468, 8119301

2. phosphopentomutase, EC 5.4.2.2, 5.4.2.7
   alpha-D-ribose 1-phosphate(2-) <=> ribose-5-phosphate  (cytoplasm)
   Genes: PGM1 [YKL127W] or PGM2 [YMR105C] or PRM15 [YMR278W]

3. phosphoribosylpyrophosphate synthetase, EC 2.7.6.1
   ATP + ribose-5-phosphate => AMP + H+ + PRPP  (cytoplasm)
   Genes: (PRS1 [YKL181W] and PRS2 [YER099C]) or (PRS1 [YKL181W] and PRS3 [YHL011C]) or (PRS1 [YKL181W] and PRS4 [YBL068W]) or (PRS2 [YER099C] and PRS5 [YOL061W]) or (PRS4 [YBL068W] and PRS5 [YOL061W])
   Evidence: PMID 10212224

4. ribose-5-phosphate isomerase, EC 5.3.1.6
   D-ribulose 5-phosphate <=> ribose-5-phosphate  (cytoplasm)
   Genes: RKI1 [YOR095C]
   Evidence: PMID 9763699

5. transketolase 1, EC 2.2.1.1
   D-xylulose 5-phosphate + ribose-5-phosphate <=> glyceraldehyde 3-phosphate + sedoheptulose 7-phosphate  (cytoplasm)
   Genes: TKL2 [YBR117C] or TKL1 [YPR074C]
   Evidence: PMID 8268320

6. transaldolase, EC 2.2.1.2
   glyceraldehyde 3-phosphate + sedoheptulose 7-phosphate <=> D-erythrose 4-phosphate + D-fructose 6-phosphate  (cytoplasm)
   Genes: NQM1 [YGR043C] or TAL1 [YLR354C]
   Evidence: PMID 8300619

7. transketolase 2, EC 2.2.1.1
   D-erythrose 4-phosphate + D-xylulose 5-phosphate <=> D-fructose 6-phosphate + glyceraldehyde 3-phosphate  (cytoplasm)
   Genes: TKL2 [YBR117C] or TKL1 [YPR074C]

8. D-Gluconate:NADP+ 5-oxidoreductase, EC 1.1.1.-, 1.1.1.69
   H+ + NADPH + 5-dehydro-D-gluconate => NADP(+) + D-gluconate  (cytoplasm)
   Note: added after the Biolog update (PR #149); rhea:23936;5-dehydro-D-gluconate_C Source

9. glucose 6-phosphate dehydrogenase, EC 1.1.1.49
   D-glucose 6-phosphate + NADP(+) => 6-O-phosphono-D-glucono-1,5-lactone + H+ + NADPH  (cytoplasm)
   Genes: ZWF1 [YNL241C]
   Evidence: PMID 2269430

10. 6-phosphogluconolactonase, EC 3.1.1.31
   6-O-phosphono-D-glucono-1,5-lactone + H2O => 6-phospho-D-gluconate + H+  (cytoplasm)
   Genes: SOL4 [YGR248W] or SOL3 [YHR163W]
   Evidence: PMID 14454532

11. phosphogluconate dehydrogenase, EC 1.1.1.44
   6-phospho-D-gluconate + NADP(+) => carbon dioxide + D-ribulose 5-phosphate + NADPH  (cytoplasm)
   Genes: GND2 [YGR256W] or GND1 [YHR183W]
   Evidence: PMID 24626

12. ribulose 5-phosphate 3-epimerase, EC 5.1.3.1
   D-ribulose 5-phosphate <=> D-xylulose 5-phosphate  (cytoplasm)
   Genes: RPE1 [YJL121C]
   Evidence: PMID 9032985

13. 6-phosphogluconate phosphatase, EC 3.1.3.-, 3.1.3.2, 3.1.3.29
   6-phospho-D-gluconate + H2O => phosphate + D-gluconate  (cytoplasm)
   Note: metabolites observed in metabolomics data (PR #156) | model.S(610,3928) curated (PR #222)

Subsystem: Pentose phosphate pathway